L-lysine biosynthesis VI in an organism or community that the file does not name
Subsystem of Leptolyngbya_sp.O-77 (paromita98/RECONSTRUCTION-OF-GENOME-SCALE-METABOLIC-MODEL), a genome-scale metabolic model of an organism or community that the file does not name. It holds 8 reactions and 6 genes.

- ATP + L-Aspartate <-> ADP + 4-Phospho-L-aspartate in the cytosol. ATP:L-aspartate 4-phosphotransferase (EC 2.7.2.4), no gene assigned. KEGG R00480; MetaNetX MNXR96085.
- Phosphate + NADP + L-Aspartate4-semialdehyde <-> H+ + NADPH + 4-Phospho-L-aspartate in the cytosol. L-Aspartate-4-semialdehyde:NADP+ oxidoreductase (phosphorylating) (EC 1.2.1.11), encoded by NZ_AP017367_1_4142046_4141057. KEGG R02291; MetaNetX MNXR96039.
- Pyruvate + L-Aspartate4-semialdehyde -> H2O + H+ + (2S,4S)-4-Hydroxy-2,3,4,5-tetrahydrodipicolinate in the cytosol. L-Aspartate-4-semialdehyde hydro-lyase (adding pyruvate and cyclizing) (EC 4.3.3.7, 4.2.1.52), encoded by NZ_AP017367_1_4140979_4140122.
- H+ + NADH + (2S,4S)-4-Hydroxy-2,3,4,5-tetrahydrodipicolinate -> H2O + NAD + tetrahydrodipicolinate in the cytosol. 2,3,4,5-Tetrahydrodipicolinate:NAD+ oxidoreductase (EC 1.17.1.8, 1.3.1.26), encoded by NZ_AP017367_1_2345135_2344329.
- H+ + NADPH + (2S,4S)-4-Hydroxy-2,3,4,5-tetrahydrodipicolinate -> H2O + NADP + tetrahydrodipicolinate in the cytosol. 2,3,4,5-Tetrahydrodipicolinate:NADP+ oxidoreductase (EC 1.17.1.8, 1.3.1.26), encoded by NZ_AP017367_1_2345135_2344329.
- LL-2,6-Diaminopimelate <-> meso-2,6-Diaminopimelate in the cytosol. LL-2,6-Diaminoheptanedioate 2-epimerase (EC 5.1.1.7), encoded by NZ_AP017367_1_2396385_2395546. KEGG R02735; MetaNetX MNXR97143.
- H+ + meso-2,6-Diaminopimelate -> CO2 + L-Lysine in the cytosol. meso-2,6-diaminoheptanedioate carboxy-lyase (L-lysine-forming) (EC 4.1.1.20), encoded by NZ_AP017367_1_778678_779964. KEGG R00451; MetaNetX MNXR97141.
- 2-Oxoglutarate + LL-2,6-Diaminopimelate -> H2O + H+ + L-Glutamate + tetrahydrodipicolinate in the cytosol. LL-2,6-diaminoheptanedioate:2-oxoglutarate aminotransferase (EC 2.6.1.83), encoded by NZ_AP017367_1_107544_108776. KEGG R07613; MetaNetX MNXR97144.